One subsystem of GCA_030284685.1 (dienerlab/2026_strain_course), a genome-scale metabolic model of an organism or community that the file does not name: 6 reactions and 5 genes.

1. Ethanol:NADP+ oxidoreductase, EC 1.1.1.2
   NADP + Ethanol ⇌ H+ + NADPH + Acetaldehyde  (cytosol)
   Genes: JASUZV010000009_1_120

2. Glycerol:NADP+ oxidoreductase, EC 1.1.1.21
   NADP + Glycerol ⇌ H+ + NADPH + D-Glyceraldehyde  (cytosol)
   Genes: JASUZV010000001_1_244 or JASUZV010000006_1_26 or JASUZV010000009_1_120

3. (R)-Mevalonate:NADP+ oxidoreductase, EC 1.1.1.2
   NADPH + Mevaldate → NADP + Mevalonic acid  (cytosol)
   Genes: JASUZV010000009_1_120

4. D-Xylonate hydro-lyase, EC 4.2.1.82
   D-Xylonate → H2O + 2-Dehydro-3-deoxy-D-xylonate  (cytosol)
   Genes: JASUZV010000010_1_7 or JASUZV010000013_1_46

5. indole-3-ethanol:NADP+ oxidoreductase, EC 1.1.1.2
   NADP + Tryptophol ⇌ H+ + NADPH + Indoleacetaldehyde  (cytosol)
   Genes: JASUZV010000009_1_120

6. 6-Hydroxyhexanoate:NADP+ oxidoreductase, EC 1.1.1.2
   NADP + 6-Hydroxyhexanoate ⇌ H+ + NADPH + 6-Oxohexanoate  (cytosol)
   Genes: JASUZV010000009_1_120

Genes: JASUZV010000009_1_120, JASUZV010000001_1_244, JASUZV010000006_1_26, JASUZV010000010_1_7, JASUZV010000013_1_46

Subsystem: ethylene glycol biosynthesis (engineered)